Cardiolipin Biosynthesis CL(13:0/18:2(9Z,11Z)/a-21:0/22:0) (SMP0195664)

Organism: Homo sapiens
Category: Metabolite Pathway / Metabolic

Summary:
Cardiolipin (CL) is an important component of the inner mitochondrial membrane where it constitutes about 20% of the total lipid composition. It is essential for the optimal function of numerous enzymes that are involved in mitochondrial energy metabolism (Wikipedia). Cardiolipin biosynthesis occurs mainly in the mitochondria, but there also exists an alternative synthesis route for CDP-diacylglycerol that takes place in the endoplasmic reticulum. This second route may supplement this pathway. All membrane-localized enzymes are coloured dark green in the image. First, dihydroxyacetone phosphate (or glycerone phosphate) from glycolysis is used by the cytosolic enzyme glycerol-3-phosphate dehydrogenase [NAD(+)] to synthesize sn-glycerol 3-phosphate. Second, the mitochondrial outer membrane enzyme glycerol-3-phosphate acyltransferase esterifies an acyl-group to the sn-1 position of sn-glycerol 3-phosphate to form 1-acyl-sn-glycerol 3-phosphate (lysophosphatidic acid or LPA). Third, the enzyme 1-acyl-sn-glycerol-3-phosphate acyltransferase converts LPA into phosphatidic acid (PA or 1,2-diacyl-sn-glycerol 3-phosphate) by esterifying an acyl-group to the sn-2 position of the glycerol backbone. PA is then transferred to the inner mitochondrial membrane to continue cardiolipin synthesis. Fourth, magnesium-dependent phosphatidate cytidylyltransferase catalyzes the conversion of PA into CDP-diacylglycerol. Fifth, CDP-diacylglycerol--glycerol-3-phosphate 3-phosphatidyltransferase synthesizes phosphatidylglycerophosphate (PGP). Sixth, phosphatidylglycerophosphatase and protein-tyrosine phosphatase dephosphorylates PGP to form phosphatidylglycerol (PG). Last, cardiolipin synthase catalyzes the synthesis of cardiolipin by transferring a phosphatidyl group from a second CDP-diacylglycerol to PG. It requires a divalent metal cation cofactor.

References:
PMID 16678169, PMID 21173190, PMID 22409430, PMID 18238778, PMID 16460752, PMID 24549054, PMID 7772607, PMID 14702039, PMID 17974005